Riboflavin metabolism - Xanthomonas sp. CFBP 8445
KEGG pathway xab00740
Organism: Xanthomonas sp. CFBP 8445 (Prokaryotes > Bacteria > other Gammaproteobacteria > Xanthomonas)
Derived from the reference map by orthology, which does not show that the pathway is active here.
Only part of this genome's gene assignments is listed here.
Class: Metabolism > Metabolism of cofactors and vitamins

## Reactions
* GTP => 2,5-Diamino-6-(5-phospho-D-ribosylamino)pyrimidin-4(3H)-one. GTP + 4 H2O <=> Formate + 2,5-Diamino-6-(5-phospho-D-ribosylamino)pyrimidin-4(3H)-one + 2 Orthophosphate (R00425, EC 3.5.4.25). Catalysed by GTP cyclohydrolase II: ribA (NUG21_03535); 3,4-dihydroxy 2-butanone 4-phosphate synthase / GTP cyclohydrolase II: ribB (NUG21_17205).
* 2,5-Diamino-6-(5-phospho-D-ribosylamino)pyrimidin-4(3H)-one => 5-Amino-6-(5'-phosphoribosylamino)uracil. 2,5-Diamino-6-(5-phospho-D-ribosylamino)pyrimidin-4(3H)-one + H2O <=> 5-Amino-6-(5'-phosphoribosylamino)uracil + Ammonia (R03459, EC 3.5.4.26). Catalysed by diaminohydroxyphosphoribosylaminopyrimidine deaminase / 5-amino-6-(5-phosphoribosylamino)uracil reductase: ribD (NUG21_17220).
* 5-Amino-6-(5'-phosphoribosylamino)uracil => 5-Amino-6-(5'-phospho-D-ribitylamino)uracil. 5-Amino-6-(5'-phospho-D-ribitylamino)uracil + NADP+ <=> 5-Amino-6-(5'-phosphoribosylamino)uracil + NADPH + H+ (R03458, EC 1.1.1.193). Catalysed by diaminohydroxyphosphoribosylaminopyrimidine deaminase / 5-amino-6-(5-phosphoribosylamino)uracil reductase: ribD.
* D-Ribulose 5-phosphate => L-3,4-Dihydroxybutan-2-one 4-phosphate. D-Ribulose 5-phosphate <=> L-3,4-Dihydroxybutan-2-one 4-phosphate + Formate (R07281, EC 4.1.99.12). Catalysed by 3,4-dihydroxy 2-butanone 4-phosphate synthase / GTP cyclohydrolase II: ribB.
* 5-Amino-6-(1-D-ribitylamino)uracil + L-3,4-Dihydroxybutan-2-one 4-phosphate => 6,7-Dimethyl-8-(D-ribityl)lumazine. 5-Amino-6-(1-D-ribitylamino)uracil + L-3,4-Dihydroxybutan-2-one 4-phosphate <=> 6,7-Dimethyl-8-(D-ribityl)lumazine + 2 H2O + Orthophosphate (R04457, EC 2.5.1.78). Catalysed by 6,7-dimethyl-8-ribityllumazine synthase: ribH (NUG21_17200).
* FMN => Riboflavin. FMN + H2O <=> Riboflavin + Orthophosphate (R00548, EC 3.1.3.2). Catalysed by 4-phytase / acid phosphatase: NUG21_03135, NUG21_16890.
